One subsystem of Lactobacillus aviarius strain UMNLAv13 (Tjmoutinho/Lactobacillus), a genome-scale metabolic model of Ligilactobacillus aviarius: 3 reactions and 2 genes.
The model file names no subsystems; reactions are grouped by the subsystem or pathway that their identifiers have in BiGG, VMH, KEGG or MetaCyc, so a group may be only a fragment of its pathway.

1. Thiamin hydrolase, EC 3.5.99.2
   H2O + Thiamin → H+ + Toxopyrimidine + 4-Methyl-5--2-hydroxyethyl-thiazole  (cytosol)
   Genes: 1606__SBML_DOT=SBML_DOT__peg_._1060

2. ATP:thiamin-phosphate phosphotransferase, EC 2.7.4.16
   ATP + H+ + Thiamine phosphate ⇌ ADP + TPP  (cytosol)
   Genes: 1606__SBML_DOT=SBML_DOT__peg_._1370

3. ATP:thiamine diphosphotransferase, EC 2.7.6.2
   ATP + Thiamin → AMP + TPP + H+  (cytosol)

Subsystem: Thiamine metabolism